RA1 (SystemsBioinformatics/pub-data): Ubiquinone and other terpenoid-quinone biosynthesis
Organism: Pseudomonas putida KT2440
15 reactions and 18 genes.

1. L-tyrosine:2-oxoglutarate aminotransferase (R00734), EC 2.6.1.1, 2.6.1.5, 2.6.1.9, 2.6.1.57
   2-Oxoglutarate + L-Tyrosine <-> L-Glutamate + 3-(4-Hydroxyphenyl)pyruvate  (system)
   Genes: PP_4692 or PP_3786 or PP_1972 or PP_3590 or PP_0967

2. 4-Hydroxyphenylpyruvate:oxygen oxidoreductase (hydroxylating,decarboxylating) (R02521), EC 1.13.11.27
   Oxygen + 3-(4-Hydroxyphenyl)pyruvate <-> CO2 + Homogentisate  (system)
   Genes: PP_3433 or PP_2554

3. chorismate pyruvate-lyase (4-hydroxybenzoate-forming) (R01302), EC 4.1.3.40
   Pyruvate + 4-Hydroxybenzoate <-> Chorismate  (system)
   Genes: PP_5317

4. rxn03392 (R04984), EC 1.14.13.-
   NADPH + Oxygen + H+ + 2-Hexaprenyl-3-methyl-6-methoxy-1,4-benzoquinone <-> H2O + NADP+ + 2-Hexaprenyl-3-methyl-5-hydroxy-6-methoxy-1,4-benzoquinone  (system)
   Genes: PP_0427

5. S-adenosyl-L-methione:demethylmenaquinone methyltransferase (R04993), EC 2.1.1.163
   S-Adenosyl-L-methionine + 2-Demethylmenaquinone <-> S-Adenosyl-L-homocysteine + Menaquinone  (system)
   Genes: PP_5011

6. S-adenosyl-L-methionine:3-(all-trans-octaprenyl)benzene-1,2-diol 2-O-methyltransferase (R04988), EC 2.1.1.222
   S-Adenosyl-L-methionine + 2-Octaprenyl-6-hydroxyphenol <-> S-Adenosyl-L-homocysteine + 2-Octaprenyl-6-methoxyphenol  (system)
   Genes: PP_1765

7. R04990, EC 2.1.1.201
   S-Adenosyl-L-methionine + 2-Octaprenyl-6-methoxy-1,4-benzoquinone <-> S-Adenosyl-L-homocysteine + 2-Octaprenyl-3-methyl-6-methoxy-1,4-benzoquinone  (system)
   Genes: PP_5011

8. 3-demethylubiquinone-9 3-o-methyltransferase (R05614), EC 2.1.1.64
   S-Adenosyl-L-methionine + 2-Octaprenyl-3-methyl-5-hydroxy-6-methoxy-1,4-benzoquinone <-> S-Adenosyl-L-homocysteine + Ubiquinone-8  (system)
   Genes: PP_1765

9. rxn04674 (R06859), EC 2.1.1.163
   S-Adenosyl-L-methionine + 2-Phytyl-1,4-naphthoquinone <-> S-Adenosyl-L-homocysteine + Phylloquinone  (system)
   Genes: PP_5011

10. NADH:phylloquinone oxidoreductase (R03816), EC 1.6.5.2
   NADH + H+ + Phylloquinone <-> NAD+ + Phylloquinol  (system)
   Genes: PP_3720 or PP_1644

11. rxn03396 (R04989), EC 1.14.13.-
   NADPH + Oxygen + 2-Octaprenyl-6-methoxyphenol <-> H2O + NADP+ + 2-Octaprenyl-6-methoxy-1,4-benzoquinone  (system)
   Genes: PP_5199

12. NADH:menaquinone oxidoreductase (R02964), EC 1.6.5.2
   NADH + H+ + Menaquinone <-> NAD+ + Menaquinol  (system)
   Genes: PP_3720 or PP_1644

13. all-trans-octaprenyl-diphosphate:4-hydroxybenzoate 3-octaprenyltransferase (R05615), EC 2.5.1.39
   4-Hydroxybenzoate + all-trans-Octaprenyl diphosphate <-> Diphosphate + 3-Octaprenyl-4-hydroxybenzoate  (system)
   Genes: PP_5318

14. 3-octaprenyl-4-hydroxybenzoate carboxy-lyase (R04986), EC 4.1.1.98
   3-Octaprenyl-4-hydroxybenzoate <-> CO2 + 2-Octaprenylphenol  (system)
   Genes: PP_5213 or PP_0548

15. rxn03394 (R04987), EC 1.14.13.-
   NADPH + Oxygen + H+ + 2-Octaprenylphenol <-> H2O + NADP+ + 2-Octaprenyl-6-hydroxyphenol  (system)
   Genes: PP_5197